2014_09_30_DEAD (marichards/methanococcus): Glutathione metabolism
Organism: an organism or community that the file does not name
5 reactions and 5 genes.
The model file names no subsystems; reactions are grouped by the subsystem or pathway that their identifiers have in BiGG, VMH, KEGG or MetaCyc, so a group may be only a fragment of its pathway.

1. Isocitrate:NADP+ oxidoreductase (decarboxylating), EC 1.1.1.42
   NADP + D-threo-Isocitrate ⇌ CO2 + NADPH + 2-oxoglutarate  (cytosol)
   Genes: mmp0880

2. membrane alanyl aminopeptidase, EC 3.4.11.2, 3.4.11.1, 3.4.11.23, 3.4.13.3
   H2O + Cys-Gly ⇌ Glycine + L-Cysteine  (cytosol)
   Genes: mmp1204 or mmp1444

3. gamma-L-Glutamyl-L-cysteine:glycine ligase (ADP-forming), EC 6.3.2.3
   ATP + Glycine + gamma-Glutamylcysteine → H + Phosphate + ADP + GSH  (cytosol)
   Genes: mmp1600

4. glutathione hydralase (periplasmic), EC 2.3.2.2, 3.4.11.4
   H2O + GSH → L-Glutamate + Cys-Gly  (cytosol)

5. L-Glutamate:L-cysteine gamma-ligase (ADP-forming), EC 6.3.2.2
   ATP + L-Glutamate + L-Cysteine → H + Phosphate + ADP + gamma-Glutamylcysteine  (cytosol)
   Genes: mmp0437